A KEGG organism pathway
Organism: Corynebacterium pseudotuberculosis C231 (Prokaryotes > Bacteria > Actinomycetota > Corynebacterium)
Projected from a reference pathway through KEGG orthologs, so not all of it need apply to this organism.

## Reaction sequence 1
1. Propanoyl-CoA => (S)-Methylmalonyl-CoA. ATP + Propanoyl-CoA + HCO3- <=> ADP + Orthophosphate + (S)-Methylmalonyl-CoA (R01859, EC 6.4.1.3). Catalysed by acetyl-CoA/propionyl-CoA/long-chain acyl-CoA carboxylase, biotin carboxylase, biotin carboxyl carrier protein: CPC231_02420; propionyl-CoA/long-chain acyl-CoA carboxylase carboxyl transferase subunit: CPC231_02465, CPC231_02470; acyl-CoA carboxylase epsilon subunit: CPC231_02460.
2. (S)-Methylmalonyl-CoA => (R)-Methylmalonyl-CoA. (R)-Methylmalonyl-CoA <=> (S)-Methylmalonyl-CoA (R02765, EC 5.1.99.1). Catalysed by methylmalonyl-CoA/ethylmalonyl-CoA epimerase: mce (CPC231_04295).
3. (R)-Methylmalonyl-CoA <=> Succinyl-CoA (R00833, EC 5.4.99.2). Catalysed by methylmalonyl-CoA mutase: scpA (CPC231_05385), CPC231_05390.

## Reaction sequence 2 (genes listed for only part of it)
1. Acetyl-CoA + Oxaloacetate <=> Citrate. Citrate + CoA <=> Acetyl-CoA + H2O + Oxaloacetate (R00351, EC 2.3.3.1). Catalysed by citrate synthase: CPC231_03050.
2. Citrate <=> cis-Aconitate. Citrate <=> cis-Aconitate + H2O (R01325, EC 4.2.1.3). Catalysed by aconitate hydratase: acnA (CPC231_05440).
3. cis-Aconitate <=> Isocitrate. Isocitrate <=> cis-Aconitate + H2O (R01900, EC 4.2.1.3). Catalysed by aconitate hydratase: acnA.
4. Isocitrate => Glyoxylate. Reaction R00479. No gene is listed for this step.
5. Acetyl-CoA + Glyoxylate => (S)-Malate. Reaction R00472 or R00473 then R10612. No gene is listed for this step.
6. (S)-Malate <=> Oxaloacetate. (S)-Malate + NAD+ <=> Oxaloacetate + NADH + H+ (R00342, EC 1.1.1.37). Catalysed by malate dehydrogenase: CPC231_08030.

## Further reactions
(2S)-Ethylmalonyl-CoA <=> (2R)-Ethylmalonyl-CoA (R09979, EC 5.1.99.1). Catalysed by methylmalonyl-CoA/ethylmalonyl-CoA epimerase: mce.
2-Phosphoglycolate => Glycolate. 2-Phosphoglycolate + H2O <=> Glycolate + Orthophosphate (R01334, EC 3.1.3.18). Catalysed by phosphoglycolate phosphatase: CPC231_07520.
Hydrogen peroxide => Oxygen. 2 Hydrogen peroxide <=> Oxygen + 2 H2O (R00009, EC 1.11.1.6). Catalysed by catalase: CPC231_00900.
Glycine => L-Serine. 5,10-Methylenetetrahydrofolate + Glycine + H2O <=> Tetrahydrofolate + L-Serine (R00945, EC 2.1.2.1). Catalysed by glycine hydroxymethyltransferase: CPC231_03660.
Glycine => Ammonia. Glycine + Tetrahydrofolate + NAD+ <=> 5,10-Methylenetetrahydrofolate + Ammonia + CO2 + NADH + H+ (R01221, EC 1.4.1.27). Catalysed by glycine cleavage system P protein (glycine dehydrogenase): gcvP (CPC231_07245); dihydrolipoyl dehydrogenase: lpdA (CPC231_01235); glycine cleavage system T protein (aminomethyltransferase): gcvT (CPC231_07250); glycine cleavage system H protein: gcvH (CPC231_07255).
2-Oxoglutarate + Glyoxylate => 2-Hydroxy-3-oxoadipate. 2-Hydroxy-3-oxoadipate + CO2 <=> 2-Oxoglutarate + Glyoxylate (R00474, EC 2.2.1.5). Catalysed by multifunctional 2-oxoglutarate metabolism enzyme: CPC231_04010.
L-Glutamate => L-Glutamine. ATP + L-Glutamate + Ammonia <=> ADP + Orthophosphate + L-Glutamine (R00253, EC 6.3.1.2). Catalysed by glutamine synthetase: glnA (CPC231_07285), CPC231_07465.
D-Glycerate => 2-Phospho-D-glycerate. D-Glycerate + ATP <=> 2-Phospho-D-glycerate + ADP (R08572, EC 2.7.1.165). Catalysed by glycerate 2-kinase: CPC231_06775.

This pathway is Glyoxylate and dicarboxylate metabolism - Corynebacterium pseudotuberculosis C231.
KEGG pathway cpq00630
Class: Metabolism > Carbohydrate metabolism

## Modules complete in this genome
Propanoyl-CoA metabolism, propanoyl-CoA => succinyl-CoA (M00741)
Glycine cleavage system (M00621)
